BPE_RA11 (Devlin-Moyer/macaw): pyruvate fermentation to butanol I
Organism: an organism or community that the file does not name
4 reactions and 10 genes.

- NAD+ + (S)-3-hydroxybutanoyl-CoA <-> acetoacetyl-CoA + NADH + H+ in the system. (S)-3-hydroxybutyryl-CoA dehydrogenase;hydroxybutyryl-coA dehydrogenase;(S)-3-hydroxybutanoyl-CoA dehydrogeanse (EC 1.1.1.35), encoded by BP0217.
- 2 acetyl-CoA <-> acetoacetyl-CoA + coenzyme A in the system. acetyl-CoA acetyltransferase;acetyl-CoA C-acetyltransferase;acetoacetyl-CoA beta-ketothiolase;acetoacetyl-CoA thiolase (EC 2.3.1.9), encoded by BP0422 or BP0447 or BP2059.
- (S)-3-hydroxybutanoyl-CoA <-> crotonyl-CoA + H2O in the system. (S)-3-hydroxybutanoyl-CoA hydro-lyase (crotonoyl-CoA-forming);3-hydroxybutyryl-CoA dehydratase;crotonase;(S)-3-hydroxybutanoyl-CoA hydratase;crotonyl-CoA hydratase (EC 4.2.1.150), encoded by BP0417 or BP0534 or BP1782 or BP2550.
- crotonyl-CoA + ETF-Reduced -> butanoyl-CoA + ETF-Oxidized + H+ in the system. butyryl-CoA dehydrogenase;butanoyl-CoA dehydrogenase (EC 1.3.8.1), encoded by BP0310 or BP0634. PMID 13130521, 13319294, 13130522, 7601336.